SRR9222178.asm1 (Gibbons-Lab/2021_microbiome_course_data): Murein Biosynthesis
Organism: an organism or community that the file does not name
12 reactions and 7 genes.
The model file names no subsystems; reactions are grouped by the subsystem or pathway that their identifiers have in BiGG, VMH, KEGG or MetaCyc, so a group may be only a fragment of its pathway.

- H2O + Two linked disacharide pentapeptide and tripeptide murein units (uncrosslinked, middle of chain) -> D-Alanine + Two linked disacharide tetrapeptide and tripeptide murein units (uncrosslinked, middle of chain) in the periplasm. Murein D,D-carboxypeptidase (murein5p3p) (periplasm) (EC 3.4.16.4), encoded by k141_178_4.
- H2O + Two linked disacharide tetrapeptide and tripeptide murein units (uncrosslinked, middle of chain) -> D-Alanine + Two linked disacharide tripeptide murein units (uncrosslinked, middle of chain) in the periplasm. Murein L,D-carboxypeptidase (murein4p3p) (periplasm) (EC 3.4.17.13), no gene assigned.
- 2 Undecaprenyl-diphospho-N-acetylmuramoyl-(N-acetylglucosamine)-L-ala-D-glu-meso-2,6-diaminopimeloyl-D-ala-D-ala [cytosol] -> 2 H+ [cytosol] + Two linked disacharide pentapeptide murein units (uncrosslinked, middle of chain) [periplasm] + 2 Undecaprenyl diphosphate [cytosol]. Murein polymerizing transglycosylase, encoded by k141_135_10 or k141_178_22 or k141_8_19 or (k141_135_10 and k141_8_19) or (k141_178_27 and k141_8_19) or (k141_135_10 and k141_178_27 and k141_8_19) or (k141_178_27 and k141_87_10 and k141_8_19).
- Two linked disacharide pentapeptide murein units (uncrosslinked, middle of chain) -> D-Alanine + Two disacharide linked murein units, pentapeptide crosslinked tetrapeptide (A2pm->D-ala) (middle of chain) in the periplasm. Murein crosslinking transpeptidase 1A:(A2pm->D-ala) (periplasm), encoded by k141_0_50 or k141_135_10 or k141_178_22 or (k141_0_50 and k141_135_10 and k141_178_22).
- H2O + Two disacharide linked murein units, pentapeptide crosslinked tetrapeptide (A2pm->D-ala) (middle of chain) -> D-Alanine + Two disacharide linked murein units, tetrapeptide corsslinked tetrapeptide (A2pm->D-ala) (middle of chain) in the periplasm. Murein D,D-carboxypeptidase (murein5px4p) (periplasm) (EC 3.4.16.4), encoded by k141_178_4.
- H2O + Two disacharide linked murein units, pentapeptide crosslinked tetrapeptide (A2pm->D-ala) (middle of chain) -> D-Alanyl-D-alanine + Two disacharide linked murein units, tripeptide crosslinked tetrapeptide (A2pm->D-ala) (middle of chain) in the periplasm. Murein L,D-carboxypeptidase (murein5px4p) (periplasm) (EC 3.4.17.13), no gene assigned.
- Two linked disacharide pentapeptide murein units (uncrosslinked, middle of chain) -> D-Alanyl-D-alanine + Two disacharide linked murein units, pentapeptide corsslinked tripeptide (A2pm->A2pm) (middle of chain) in the periplasm. Murein crosslinking transpeptidase 1B:(A2pm->A2pm) (periplasm), encoded by k141_0_50 or k141_135_10.
- H2O + Two linked disacharide pentapeptide murein units (uncrosslinked, middle of chain) -> D-Alanine + Two linked disacharide pentapeptide and tetrapeptide murein units (uncrosslinked, middle of chain) in the periplasm. Murein D,D-carboxypeptidase (murein5p5p) (periplasm) (EC 3.4.16.4), encoded by k141_178_4.
- H2O + Two linked disacharide pentapeptide and tetrapeptide murein units (uncrosslinked, middle of chain) -> D-Alanine + Two linked disacharide tetrapeptide murein units (uncrosslinked, middle of chain) in the periplasm. Murein D,D-carboxypeptidase (murein5p4p) (periplasm) (EC 3.4.16.4), encoded by k141_178_4.
- Two linked disacharide pentapeptide murein units (uncrosslinked, middle of chain) [periplasm] + Undecaprenyl-diphospho-N-acetylmuramoyl-(N-acetylglucosamine)-L-ala-D-glu-meso-2,6-diaminopimeloyl-D-ala-D-ala [cytosol] -> H+ [cytosol] + Three linked disacharide pentapeptide murein units (uncrosslinked, middle of chain) [periplasm] + Undecaprenyl diphosphate [cytosol]. Murein polymerizing transglycosylase 2 (three linked units), encoded by k141_135_10 or k141_8_19 or (k141_135_10 and k141_8_19) or (k141_178_27 and k141_8_19) or (k141_135_10 and k141_178_27 and k141_8_19) or (k141_178_27 and k141_87_10 and k141_8_19).
- Three linked disacharide pentapeptide murein units (uncrosslinked, middle of chain) -> 2 D-Alanine + Three disacharide linked murein units (pentapeptide crosslinked tetrapeptide (A2pm->D-ala) tetrapeptide corsslinked tetrapeptide (A2pm->D-ala)) (middle of chain) in the periplasm. Murein crosslinking transpeptidase 1A:(A2pm->D-ala) (periplasm), encoded by k141_0_50 or k141_135_10 or k141_178_22 or (k141_0_50 and k141_135_10 and k141_178_22).
- H2O + Three disacharide linked murein units (pentapeptide crosslinked tetrapeptide (A2pm->D-ala) tetrapeptide corsslinked tetrapeptide (A2pm->D-ala)) (middle of chain) -> D-Alanine + Three disacharide linked murein units (tetrapeptide crosslinked tetrapeptide (A2pm->D-ala) & tetrapeptide corsslinked tetrapeptide (A2pm->D-ala)) (middle of chain) in the periplasm. Murein D,D-carboxypeptidase (murein5px4px4p) (periplasm) (EC 3.4.16.4), encoded by k141_178_4.

Genes: k141_0_50, k141_135_10, k141_178_22, k141_178_4, k141_8_19, k141_178_27, k141_87_10